One subsystem of SRR9275564.asm1 (Gibbons-Lab/2021_microbiome_course_data), a genome-scale metabolic model of an organism or community that the file does not name: 7 reactions and 8 genes.
The model file names no subsystems; reactions are grouped by the subsystem or pathway that their identifiers have in BiGG, VMH, KEGG or MetaCyc, so a group may be only a fragment of its pathway.

reaction | equation | compartment | EC | gene rule | PMID
Aminoacetone:oxygen oxidoreductase(deaminating)(flavin-containing) | Aminoacetone + H2O + O2 => Hydrogen peroxide + Methylglyoxal + Ammonium | cytosol | 1.4.3.21, 1.4.3.4, 1.4.3.6 | - | -
Aldose reductase (methylglyoxal) | H+ + Methylglyoxal + NADPH => Acetol cytosol + NADP+ | cytosol | 1.1.1.- | k141_199_142 or k141_201_61 or k141_245_10 | -
D-Lactaldehyde:NAD+ 1-oxidoreductase | H+ + Methylglyoxal + NADH => D-Lactaldehyde + NAD+ | cytosol | 1.1.1.78, 1.1.1.79 | k141_245_10 | -
Lacaldehyde reductase (R-propane-1,2-diol forming) | H+ + D-Lactaldehyde + NADH <=> (R)-Propane-1,2-diol + NAD+ | cytosol | 1.1.1.77 | k141_120_14 | -
Lactoylglutathione lyase | Reduced glutathione + Methylglyoxal => (R)-S-Lactoylglutathione | cytosol | 4.4.1.5 | k141_225_90 | -
Hydroxyacylglutathione hydrolase | H2O + (R)-S-Lactoylglutathione => Reduced glutathione + H+ + D-Lactate | cytosol | 3.1.2.6 | k141_282_151 | -
Methylglyoxal synthase | Dihydroxyacetone phosphate => Methylglyoxal + Phosphate | cytosol | 4.2.3.3 | k141_116_10 or k141_197_20 (can also be spontaneous) | -

Subsystem: Methylglyoxal Metabolism